redball (asaldivar93/haematococcus_lacustris): genome-scale metabolic model of an organism or community that the file does not name
File redball.xml in the GitHub repository asaldivar93/haematococcus_lacustris.

The model has 2553 reactions, 2013 metabolites and 2029 genes. Metabolites by compartment: cytoplasm 1013, chloroplast 526, mitochondrion 279, extracellular 77, glyoxysome 72, thylakoid 46.

Subsystems (reactions, genes):
- G_Glycerolipid metabolism: 359, 71
- Reactions with no subsystem: 259, 198
- G_Transport, chloroplast: 120, 327
- G_Transport, mitochondria: 113, 290
- G_Purine metabolism: 105, 189
- G_Glycerophospholipid metabolism: 98, 44
- G_Pyrimidine metabolism: 75, 48
- G_Transport, extracellular: 72, 87
- G_Fatty acid biosynthesis: 59, 33
- G Exchange: 52, 0
- G_Porphyrin and chlorophyll metabolism: 50, 83
- G_Biosynthesis of steroids: 49, 53
- G_Fatty acid metabolism: 46, 34
- G_Arginine and proline metabolism: 36, 40
- G_Pyruvate metabolism: 33, 101
- G_Transport, glyoxysome: 32, 133
- G_Glycine, serine and threonine metabolism: 28, 67
- G_Valine, leucine and isoleucine degradation: 28, 44
- G_Carotenoid biosynthesis: 27, 32
- G_Phenylalanine, tyrosine and tryptophan biosynthesis: 27, 31
- G Demand: 26, 0
- G_N-Glycan biosynthesis: 26, 27
- G_Propanoate metabolism: 25, 31
- G_Ubiquinone and other terpenoid-quinone biosynthesis: 25, 24
- G_Fatty acid elongation in mitochondria: 24, 11
- G_Glycolysis / Gluconeogenesis: 23, 45
- G_Methionine metabolism: 23, 44
- G_Histidine metabolism: 21, 44
- G_Transport, thylakoid lumen: 20, 26
- G_Inositol phosphate metabolism: 19, 22
- G_Valine, leucine and isoleucine biosynthesis: 19, 37
- G_alpha-Linolenic acid metabolism: 19, 25
- G_Butanoate metabolism: 18, 38
- G_Folate biosynthesis: 18, 20
- G_Pantothenate and CoA biosynthesis: 18, 25
- G_Selenoamino acid metabolism: 18, 33
- G_Fructose and mannose metabolism: 16, 32
- G_One carbon pool by folate: 16, 22
- G_Retinol metabolism: 16, 7
- G_Biotin metabolism: 16, 26
- G_Galactose metabolism: 15, 12
- G_Nicotinate and nicotinamide metabolism: 15, 13
- G_Glutamate metabolism: 14, 34
- G_Pentose phosphate pathway: 14, 23
- G_Riboflavin metabolism: 14, 12
- G_Carbon fixation: 13, 46
- G_Lysine biosynthesis: 13, 20
- G_Starch and sucrose metabolism: 13, 16
- G_Vitamin B6 metabolism: 13, 13
- G_iRC1080:Glycerophospholipid metabolism: 13, 1
- G_Spectral decomposition: 12, 0
- G_Biosynthesis of unsaturated fatty acids: 12, 37
- G_Cysteine metabolism: 12, 27
- G_Glyoxylate metabolism: 12, 31
- G_Thiamine metabolism: 12, 6
- G_Drug metabolism - cytochrome P450: 11, 10
- G_Amino sugar and nucleotide sugar metabolism: 10, 17
- G_Cysteine and methionine metabolism: 10, 28
- G_Drug metabolism - other enzymes: 10, 14
- G_Nitrogen metabolism: 10, 26
- G_Sphingolipid metabolism: 10, 10
- G_TCA cycle: 10, 22
- G_Ascorbate and aldarate metabolism: 9, 17
- G Photosynthesis: 9, 5
- G_Brassinosteroid biosynthesis: 9, 12
- G_beta-Alanine metabolism: 8, 24
- G_Starch metabolism: 7, 39
- G_Oxidative phosphorylation: 7, 9
- G_Polyamine metabolism: 7, 24
- G_Sulfur metabolism: 7, 11
- G_Alanine and aspartate metabolism: 6, 15
- G_Arginine and proline metabolism;Urea cycle and metabolism of amino groups: 6, 8
- G_Glycolysis / Gluconeogenesis;Alanine and aspartate metabolism: 6, 15
- G_Glycolysis / Gluconeogenesis;Carbon fixation: 6, 20
- G_Terpenoid backbone biosynthesis: 6, 9
- G_Tyrosine metabolism: 6, 14
- G_Valine, leucine and isoleucine degradation;Valine, leucine and isoleucine biosynthesis: 6, 1
- G_Glutathione metabolism: 5, 13
- G_TCA cycle;CO2 fixation: 5, 9
- G_Cofactor recycling: 4, 6
- G_Methionine metabolism;Urea cycle and metabolism of amino groups: 4, 6
- G_Nitrogen metabolism;Histidine metabolism: 4, 0
- G_Pentose phosphate pathway;Carbon fixation: 4, 13
- G_Lipoic acid metabolism: 4, 1
- G_Biosynthesis of Steroids: 4, 7
- G Biomass: 3, 0
- G_Alanine and aspartate metabolism;Glycine, serine and threonine metabolism: 3, 8
- G_beta-Alanine metabolism;Pyrimidine metabolism: 3, 6
- G_Glutamate metabolism;Nitrogen metabolism: 3, 10
- G_Glycine, serine and threonine metabolism;Lysine biosynthesis: 3, 9
- G_Glyoxylate metabolism;Pyruvate metabolism: 3, 0
- G_Pyruvate metabolism;Glyoxylate metabolism: 3, 2
- G_TCA cycle;Carbon fixation;CO2 fixation: 3, 3
- G_Urea degradation: 3, 2
- G_Glycine, serine and threonine metabolism;Cysteine and methionine metabolism: 3, 5
- G_Glyoxylate and dicarboxylate metabolism: 3, 3
- G_Purine Metabolism: 3, 0
- G_Alanine and aspartate metabolism;Nitrogen metabolism: 2, 2
- G_Cysteine metabolism;Sulfur metabolism: 2, 9
- G_Glutamate metabolism;Glutathione metabolism: 2, 5
- G_Glutamate metabolism;Nitrogen metabolism;Arginine and proline metabolism: 2, 1
- G_Glycolysis / Gluconeogenesis;Pyruvate metabolism: 2, 3
- G_Linoleic acid metabolism: 2, 8
- G_Methane metabolism: 2, 3
- G_TCA cycle;Oxidative phosphorylation: 2, 5
- G_TCA cycle;Pyruvate metabolism;Carbon fixation: 2, 4
- G_Alanine and aspartate metabolism;Glutamate metabolism: 2, 5
- G_Lysine biosynthesis; Lysine degradation: 2, 1
- G_Protein synthesis: 1, 0
- G_ATP maintenance: 1, 0
- G_Carbon fixation;Glutamate metabolism;Alanine and aspartate metabolism: 1, 5
- G_Carbon fixation;Pyruvate metabolism: 1, 7
- G_Glutamate metabolism;Arginine and proline metabolism: 1, 1
- G_Glycolysis / Gluconeogenesis;Alanine and aspartate metabolism;Glycine, serine and threonine metabolism: 1, 8
- G_Glycolysis / Gluconeogenesis;Valine, leucine and isoleucine degradation: 1, 11
- G_Glyoxylate metabolism;CO2 fixation: 1, 8
- G_High-mannose type N-glycan biosynthesis: 1, 0
- G_O-Glycan biosynthesis: 1, 28
- G_Pyruvate metabolism;CO2 fixation: 1, 0
- G_Starch and sucrose metabolism;Galactose metabolism: 1, 2
- G_Tryptophan metabolism: 1, 0
- G_Phenylalanine, tyrosine and tryptophan biosynthesis; Tyrosine metabolism: 1, 0

Biomass reaction spectral decomposition of growth room: photon (380 to 750 nm, visible spectrum) [extracellular] => 4.11266e-05 photon (281 to 306 nm, UVB) [cytoplasm] + 0.0754123 photon (406 to 454 nm, indigo/blue) [thylakoid] + 0.117406 photon (378 to 482 nm, violet/blue) [thylakoid] + 0.0830332 photon (417 to 472 nm, indigo/blue) [chloroplast] + 0.20333 photon (608 to 666 nm, orange/red) [chloroplast] + 0.0570026 photon (659 to 684 nm, red) [thylakoid] + 0.0643077 photon (662 to 691 nm, red) [thylakoid] + 0.094128 Photon (451 to 526 nm, blue/green) [chloroplast]

Biomass reaction Biomass (autotrophic): 0.000504182 alpha-Carotene [chloroplast] + 0.135458 L-Alanine [cytoplasm] + 0.000100836 Antheraxanthin [thylakoid] + 0.0575939 L-Arabinose [cytoplasm] + 0.00110184 L-Arginine [cytoplasm] + 0.0965383 L-Asparagine [cytoplasm] + 0.0965383 L-Aspartate [cytoplasm] + 0.001185 2'-O-all-cis-5,9,12,15-octadecatetraenoyl-sulfoquinovosyldiacylglycerol (2'-18:4(5,9,12,15)/18:1(11Z)/16:0) [cytoplasm] + 0.012331 2'-O-all-cis-5,9,12,15-octadecatetraenoyl-sulfoquinovosyldiacylglycerol (2'-18:4(5,9,12,15)/18:1(9Z)/16:0) [cytoplasm] + 0.012331 2'-O-all-cis-5,9,12,15-octadecatetraenoyl-sulfoquinovosyldiacylglycerol (2'-18:4(5,9,12,15)/18:2(9Z,12Z)/16:0) [cytoplasm] + 0.012331 2'-O-all-cis-5,9,12,15-octadecatetraenoyl-sulfoquinovosyldiacylglycerol (2'-18:4(5,9,12,15)/18:3(9Z,12Z,15Z)/16:0) [cytoplasm] + 0.012331 2'-O-all-cis-5,9,12-octadecatrienoyl-sulfoquinovosyldiacylglycerol (2'-18:3(5,9,12)/18:1(11Z)/16:0) [cytoplasm] + 0.00979358 2'-O-all-cis-5,9,12-octadecatrienoyl-sulfoquinovosyldiacylglycerol (2'-18:3(5,9,12)/18:1(9Z)/16:0) [cytoplasm] + 0.00576127 2'-O-all-cis-5,9,12-octadecatrienoyl-sulfoquinovosyldiacylglycerol (2'-18:3(5,9,12)/18:2(9Z,12Z)/16:0) [cytoplasm] + 0.00603501 2'-O-all-cis-5,9,12-octadecatrienoyl-sulfoquinovosyldiacylglycerol (2'-18:3(5,9,12)/18:3(9Z,12Z,15Z)/16:0) [cytoplasm] + 39.24 ATP [cytoplasm] + 0.00141171 beta-Carotene [thylakoid] + 0.0100836 Chlorophyll a [thylakoid] + 0.0165469 Chlorophyll b [thylakoid] + 0.104206 CTP [cytoplasm] + 0.0190605 L-Cysteine [cytoplasm] + 0.00217969 dATP [cytoplasm] + 0.00387501 dCTP [cytoplasm] + 0.00844513 Digalactosyldiacylglycerol (1-(9Z)-octadecenoyl,2-hexadecanoyl, 18:1(9Z)/16:0) [chloroplast] + 0.00643997 Digalactosyldiacylglycerol (1-(9Z)-octadecenoyl,2-(7Z)-hexadecenoyl, 18:1(9Z)/16:1(7Z)) [chloroplast] + 0.00643997 Digalactosyldiacylglycerol (1-(9Z)-octadecenoyl,2-(9Z)-hexadecenoyl, 18:1(9Z)/16:1(9Z)) [chloroplast] + 0.00790866 Digalactosyldiacylglycerol (1-(9Z)-octadecenoyl,2-(7Z,10Z)-hexadecadienoyl, 18:1(9Z)/16:2(7Z,10Z)) [chloroplast] + 0.00592218 Digalactosyldiacylglycerol (1-(9Z)-octadecenoyl,2-(4Z,7Z,10Z)-hexadecatrienoyl, 18:1(9Z)/16:3(4Z,7Z,10Z)) [chloroplast] + 0.00592218 Digalactosyldiacylglycerol (1-(9Z)-octadecenoyl,2-(7Z,10Z,13Z)-hexadecatrienoyl, 18:1(9Z)/16:3(7Z,10Z,13Z)) [chloroplast] + 0.00447209 Digalactosyldiacylglycerol (1-(9Z,12Z)-octadecadienoyl,2-hexadecanoyl, 18:2(9Z,12Z)/16:0) [chloroplast] + 0.00246693 Digalactosyldiacylglycerol (1-(9Z,12Z)-octadecadienoyl,2-(7Z)-hexadecenoyl, 18:2(9Z,12Z)/16:1(7Z)) [chloroplast] + 0.00246693 Digalactosyldiacylglycerol (1-(9Z,12Z)-octadecadienoyl,2-(9Z)-hexadecenoyl, 18:2(9Z,12Z)/16:1(9Z)) [chloroplast] + 0.00393562 Digalactosyldiacylglycerol (1-(9Z,12Z)-octadecadienoyl,2-(7Z,10Z)-hexadecadienoyl, 18:2(9Z,12Z)/16:2(7Z,10Z)) [chloroplast] + 0.00194914 Digalactosyldiacylglycerol (1-(9Z,12Z)-octadecadienoyl,2-(4Z,7Z,10Z)-hexadecatrienoyl, 18:2(9Z,12Z)/16:3(4Z,7Z,10Z)) [chloroplast] + 0.00194914 Digalactosyldiacylglycerol (1-(9Z,12Z)-octadecadienoyl,2-(7Z,10Z,13Z)-hexadecatrienoyl, 18:2(9Z,12Z)/16:3(7Z,10Z,13Z)) [chloroplast] + 0.00487411 Digalactosyldiacylglycerol (1-(9Z,12Z,15Z)-octadecatrienoyl,2-hexadecanoyl, 18:3(9Z,12Z,15Z)/16:0) [chloroplast] + 0.00650571 Digalactosyldiacylglycerol (1-(9Z,12Z,15Z)-octadecatrienoyl,2-(7Z,10Z)-hexadecadienoyl, 18:3(9Z,12Z,15Z)/16:2(7Z,10Z)) [chloroplast] + 0.00451923 Digalactosyldiacylglycerol (1-(9Z,12Z,15Z)-octadecatrienoyl,2-(4Z,7Z,10Z)-hexadecatrienoyl, 18:3(9Z,12Z,15Z)/16:3(4Z,7Z,10Z)) [chloroplast] + 0.00451923 Digalactosyldiacylglycerol (1-(9Z,12Z,15Z)-octadecatrienoyl,2-(7Z,10Z,13Z)-hexadecatrienoyl, 18:3(9Z,12Z,15Z)/16:3(7Z,10Z,13Z)) [chloroplast] + 0.00387501 dGTP [cytoplasm] + 0.000201233 diacylglyceryl-N,N,N-trimethylhomoserine (18:1(9Z)/18:2(9Z,12Z)) [cytoplasm] + 0.000403535 diacylglyceryl-N,N,N-trimethylhomoserine (18:1(9Z)/18:3(5Z,9Z,12Z)) [cytoplasm] + 0.000269737 diacylglyceryl-N,N,N-trimethylhomoserine (18:1(9Z)/18:4(5Z,9Z,12Z,15Z)) [cytoplasm] + 7.45306e-05 diacylglyceryl-N,N,N-trimethylhomoserine (18:2(9Z,12Z)/18:1(11Z)) [cytoplasm] + 7.45306e-05 diacylglyceryl-N,N,N-trimethylhomoserine (18:2(9Z,12Z)/18:1(9Z)) [cytoplasm] + 0.00040353 diacylglyceryl-N,N,N-trimethylhomoserine (18:2(9Z,12Z)/18:2(9Z,12Z)) [cytoplasm] + 0.00161842 diacylglyceryl-N,N,N-trimethylhomoserine (18:2(9Z,12Z)/18:3(5Z,9Z,12Z)) [cytoplasm] + 7.5126e-05 diacylglyceryl-N,N,N-trimethylhomoserine (18:2(9Z,12Z)/18:4(5Z,9Z,12Z,15Z)) [cytoplasm] + 0.000336279 diacylglyceryl-N,N,N-trimethylhomoserine (18:3(9Z,12Z,15Z)/18:1(11Z)) [cytoplasm] + 0.000336279 diacylglyceryl-N,N,N-trimethylhomoserine (18:3(9Z,12Z,15Z)/18:1(9Z)) [cytoplasm] + 0.00108183 diacylglyceryl-N,N,N-trimethylhomoserine (18:3(9Z,12Z,15Z)/18:3(5Z,9Z,12Z)) [cytoplasm] + 0.000406767 diacylglyceryl-N,N,N-trimethylhomoserine (18:3(9Z,12Z,15Z)/18:4(5Z,9Z,12Z,15Z)) [cytoplasm] + 0.00217969 dTTP [cytoplasm] + 0.160831 D-Galactose [cytoplasm] + 1.42734 alpha-D-glucose [cytoplasm] + 0.0413095 L-Glutamine [cytoplasm] + 0.122168 L-Glutamate [cytoplasm] + 0.11809 Glycine [cytoplasm] + 0.104206 GTP [cytoplasm] + 29.89 H2O [cytoplasm] + 0.018079 L-Histidine [cytoplasm] + 0.0434119 L-Isoleucine [cytoplasm] + 0.104537 L-Leucine [cytoplasm] + 0.000655436 Loroxanthin [thylakoid] + 0.00126045 Lutein [thylakoid] + 0.0611469 L-Lysine [cytoplasm] + 0.109065 D-Mannose [cytoplasm] + 0.0237197 L-Methionine [cytoplasm] + 0.00433865 Monogalactosyldiacylglycerol (1-(9Z)-octadecenoyl,2-hexadecanoyl, 18:1(9Z)/16:0) [chloroplast] + 0.0039904 Monogalactosyldiacylglycerol (1-(9Z)-octadecenoyl,2-(7Z)-hexadecenoyl, 18:1(9Z)/16:1(7Z)) [chloroplast] + 0.0039904 Monogalactosyldiacylglycerol (1-(9Z)-octadecenoyl,2-(9Z)-hexadecenoyl, 18:1(9Z)/16:1(9Z)) [chloroplast] + 0.00587812 Monogalactosyldiacylglycerol (1-(9Z)-octadecenoyl,2-(7Z,10Z)-hexadecadienoyl, 18:1(9Z)/16:2(7Z,10Z)) [chloroplast] + 0.00587812 Monogalactosyldiacylglycerol (1-(9Z)-octadecenoyl,2-(7Z,10Z,13Z)-hexadecatrienoyl, 18:1(9Z)/16:3(7Z,10Z,13Z)) [chloroplast] + 0.00703598 Monogalactosyldiacylglycerol (1-(9Z,12Z)-octadecadienoyl,2-hexadecanoyl, 18:2(9Z,12Z)/16:0) [chloroplast] + 0.00668773 Monogalactosyldiacylglycerol (1-(9Z,12Z)-octadecadienoyl,2-(7Z)-hexadecenoyl, 18:2(9Z,12Z)/16:1(7Z)) [chloroplast] + 0.00668773 Monogalactosyldiacylglycerol (1-(9Z,12Z)-octadecadienoyl,2-(9Z)-hexadecenoyl, 18:2(9Z,12Z)/16:1(9Z)) [chloroplast] + 0.0133813 Monogalactosyldiacylglycerol (1-(9Z,12Z)-octadecadienoyl,2-(7Z,10Z)-hexadecadienoyl, 18:2(9Z,12Z)/16:2(7Z,10Z)) [chloroplast] + 0.00857546 Monogalactosyldiacylglycerol (1-(9Z,12Z)-octadecadienoyl,2-(4Z,7Z,10Z)-hexadecatrienoyl, 18:2(9Z,12Z)/16:3(4Z,7Z,10Z)) [chloroplast] + 0.00857546 Monogalactosyldiacylglycerol (1-(9Z,12Z)-octadecadienoyl,2-(7Z,10Z,13Z)-hexadecatrienoyl, 18:2(9Z,12Z)/16:3(7Z,10Z,13Z)) [chloroplast] + 0.00324254 Monogalactosyldiacylglycerol (1-(9Z,12Z)-octadecadienoyl,2-(4Z,7Z,10Z,13Z)-hexadecatetraenoyl, 18:2(9Z,12Z)/16:4(4Z,7Z,10Z,13Z)) [chloroplast] + 0.00378855 Monogalactosyldiacylglycerol (1-(9Z,12Z,15Z)-octadecatrienoyl,2-hexadecanoyl, 18:3(9Z,12Z,15Z)/16:0) [chloroplast] + 0.0101339 Monogalactosyldiacylglycerol (1-(9Z,12Z,15Z)-octadecatrienoyl,2-(7Z,10Z)-hexadecadienoyl, 18:3(9Z,12Z,15Z)/16:2(7Z,10Z)) [chloroplast] + 0.00532802 Monogalactosyldiacylglycerol (1-(9Z,12Z,15Z)-octadecatrienoyl,2-(4Z,7Z,10Z)-hexadecatrienoyl, 18:3(9Z,12Z,15Z)/16:3(4Z,7Z,10Z)) [chloroplast] + 0.00532802 Monogalactosyldiacylglycerol (1-(9Z,12Z,15Z)-octadecatrienoyl,2-(7Z,10Z,13Z)-hexadecatrienoyl, 18:3(9Z,12Z,15Z)/16:3(7Z,10Z,13Z)) [chloroplast] + 0.0284491 Monogalactosyldiacylglycerol (1-(9Z,12Z,15Z)-octadecatrienoyl,2-(4Z,7Z,10Z,13Z)-hexadecatetraenoyl, 18:3(9Z,12Z,15Z)/16:4(4Z,7Z,10Z,13Z)) [chloroplast] + 0.0005546 Neoxanthin [thylakoid] + 0.00191944 1-Phosphatidyl-D-myo-inositol (1-(11Z)-octadecenoyl,2-hexadecanoyl, 18:1(11Z)/16:0) [cytoplasm] + 0.000258387 1-Phosphatidyl-D-myo-inositol (1-(9Z)-octadecenoyl,2-hexadecanoyl, 18:1(9Z)/16:0) [cytoplasm] + 0.0114349 phosphatidylethanolamine (18:0/18:3(5Z,9Z,12Z)) [cytoplasm] + 0.000653357 phosphatidylethanolamine (18:0/18:4(5Z,9Z,12Z,15Z)) [cytoplasm] + 0.0119332 phosphatidylethanolamine (18:1(11Z)/18:3(5Z,9Z,12Z)) [cytoplasm] + 0.000127175 phosphatidylethanolamine (18:1(11Z)/18:4(5Z,9Z,12Z,15Z)) [cytoplasm] + 0.0119332 phosphatidylethanolamine (18:1(9Z)/18:3(5Z,9Z,12Z)) [cytoplasm] + 3.85379e-06 phosphatidylethanolamine (18:1(9Z)/18:4(5Z,9Z,12Z,15Z)) [cytoplasm] + 0.0184645 phosphatidylethanolamine (18:2(9Z,12Z)/18:3(5Z,9Z,12Z)) [cytoplasm] + 0.0141608 Phosphatidylglycerol (1-(11Z)-octadecenoyl,2-hexadecanoyl, 18:1(11Z)/16:0) [chloroplast] + 0.00718915 Phosphatidylglycerol (1-(11Z)-octadecenoyl,2-(3E)-hexadecenoyl, 18:1(11Z)/16:1(3E)) [chloroplast] + 0.0141608 Phosphatidylglycerol (1-(9Z)-octadecenoyl,2-hexadecanoyl, 18:1(9Z)/16:0) [chloroplast] + 0.00718915 Phosphatidylglycerol (1-(9Z)-octadecenoyl,2-(3E)-hexadecenoyl, 18:1(9Z)/16:1(3E)) [chloroplast] + 0.0101199 Phosphatidylglycerol (1-(9Z,12Z)-octadecadienoyl,2-hexadecanoyl, 18:2(9Z,12Z)/16:0) [chloroplast] + 0.00314817 Phosphatidylglycerol (1-(9Z,12Z)-octadecadienoyl,2-(3E)-hexadecenoyl, 18:2(9Z,12Z)/16:1(3E)) [chloroplast] + 0.0100804 Phosphatidylglycerol (1-(9Z,12Z,15Z)-octadecatrienoyl,2-hexadecanoyl, 18:3(9Z,12Z,15Z)/16:0) [chloroplast] + 0.00310869 Phosphatidylglycerol (1-(9Z,12Z,15Z)-octadecatrienoyl,2-(3E)-hexadecenoyl, 18:3(9Z,12Z,15Z)/16:1(3E)) [chloroplast] + 0.0459609 L-Phenylalanine [cytoplasm] + 0.0626124 L-Proline [cytoplasm] + 0.0727318 L-Serine [cytoplasm] + 0.00244536 Sulfoquinovosyldiacylglycerol (dihexadecanoyl, n-C16:0) [chloroplast] + 0.00838701 Sulfoquinovosyldiacylglycerol (1-(11Z)-octadecenoyl,2-hexadecanoyl, 18:1(11Z)/16:0) [chloroplast] + 0.00838701 Sulfoquinovosyldiacylglycerol (1-(9Z)-octadecenoyl,2-hexadecanoyl, 18:1(9Z)/16:0) [chloroplast] + 0.0042539 Sulfoquinovosyldiacylglycerol (1-(9Z,12Z)-octadecadienoyl,2-hexadecanoyl, 18:2(9Z,12Z)/16:0) [chloroplast] + 0.00453447 Sulfoquinovosyldiacylglycerol (1-(9Z,12Z,15Z)-octadecatrienoyl,2-hexadecanoyl, 18:3(9Z,12Z,15Z)/16:0) [chloroplast] + 0.146004 starch n=300 repeat units (80 repeat units amylose, 220 repeat units amylopectin, corresponds to maize starch) [chloroplast] + 0.0014294 Triacylglycerol (16:0/18:1(11Z)/16:0) [cytoplasm] + 0.00112675 Triacylglycerol (16:0/18:1(11Z)/18:0) [cytoplasm] + 0.00195085 Triacylglycerol (16:0/18:1(11Z)/18:1(11Z)) [cytoplasm] + 0.00195085 Triacylglycerol (16:0/18:1(11Z)/18:1(9Z)) [cytoplasm] + 0.00277011 Triacylglycerol (16:0/18:1(11Z)/18:3(5Z,9Z,12Z)) [cytoplasm] + 0.0012975 Triacylglycerol (16:0/18:1(11Z)/18:4(5Z,9Z,12Z,15Z)) [cytoplasm] + 0.0014294 Triacylglycerol (16:0/18:1(9Z)/16:0) [cytoplasm] + 0.00112675 Triacylglycerol (16:0/18:1(9Z)/18:0) [cytoplasm] + 0.00195085 Triacylglycerol (16:0/18:1(9Z)/18:1(11Z)) [cytoplasm] + 0.00195085 Triacylglycerol (16:0/18:1(9Z)/18:1(9Z)) [cytoplasm] + 0.00277011 Triacylglycerol (16:0/18:1(9Z)/18:3(5Z,9Z,12Z)) [cytoplasm] + 0.0012975 Triacylglycerol (16:0/18:1(9Z)/18:4(5Z,9Z,12Z,15Z)) [cytoplasm] + 0.00112675 Triacylglycerol (18:0/18:1(9Z)/16:0) [cytoplasm] + 0.000824098 Triacylglycerol (18:0/18:1(9Z)/18:0) [cytoplasm] + 0.0016482 Triacylglycerol (18:0/18:1(9Z)/18:1(11Z)) [cytoplasm] + 0.0016482 Triacylglycerol (18:0/18:1(9Z)/18:1(9Z)) [cytoplasm] + 0.00246745 Triacylglycerol (18:0/18:1(9Z)/18:3(5Z,9Z,12Z)) [cytoplasm] + 0.00125621 Triacylglycerol (18:0/18:1(9Z)/18:4(5Z,9Z,12Z,15Z)) [cytoplasm] + 0.00195085 Triacylglycerol (18:1(11Z)/18:1(11Z)/16:0) [cytoplasm] + 0.0016482 Triacylglycerol (18:1(11Z)/18:1(11Z)/18:0) [cytoplasm] + 0.00247229 Triacylglycerol (18:1(11Z)/18:1(11Z)/18:1(11Z)) [cytoplasm] + 0.00247229 Triacylglycerol (18:1(11Z)/18:1(11Z)/18:1(9Z)) [cytoplasm] + 0.00329155 Triacylglycerol (18:1(11Z)/18:1(11Z)/18:3(5Z,9Z,12Z)) [cytoplasm] + 0.0012591 Triacylglycerol (18:1(11Z)/18:1(11Z)/18:4(5Z,9Z,12Z,15Z)) [cytoplasm] + 0.00195085 Triacylglycerol (18:1(11Z)/18:1(9Z)/16:0) [cytoplasm] + 0.0016482 Triacylglycerol (18:1(11Z)/18:1(9Z)/18:0) [cytoplasm] + 0.00247229 Triacylglycerol (18:1(11Z)/18:1(9Z)/18:1(11Z)) [cytoplasm] + 0.00247229 Triacylglycerol (18:1(11Z)/18:1(9Z)/18:1(9Z)) [cytoplasm] + 0.00329155 Triacylglycerol (18:1(11Z)/18:1(9Z)/18:3(5Z,9Z,12Z)) [cytoplasm] + 0.0012591 Triacylglycerol (18:1(11Z)/18:1(9Z)/18:4(5Z,9Z,12Z,15Z)) [cytoplasm] + 0.00195085 Triacylglycerol (18:1(9Z)/18:1(11Z)/16:0) [cytoplasm] + 0.0016482 Triacylglycerol (18:1(9Z)/18:1(11Z)/18:0) [cytoplasm] + 0.00247229 Triacylglycerol (18:1(9Z)/18:1(11Z)/18:1(11Z)) [cytoplasm] + 0.00247229 Triacylglycerol (18:1(9Z)/18:1(11Z)/18:1(9Z)) [cytoplasm] + 0.00329155 Triacylglycerol (18:1(9Z)/18:1(11Z)/18:3(5Z,9Z,12Z)) [cytoplasm] + 0.0012591 Triacylglycerol (18:1(9Z)/18:1(11Z)/18:4(5Z,9Z,12Z,15Z)) [cytoplasm] + 0.00195085 Triacylglycerol (18:1(9Z)/18:1(9Z)/16:0) [cytoplasm] + 0.0016482 Triacylglycerol (18:1(9Z)/18:1(9Z)/18:0) [cytoplasm] + 0.00247229 Triacylglycerol (18:1(9Z)/18:1(9Z)/18:1(11Z)) [cytoplasm] + 0.00247229 Triacylglycerol (18:1(9Z)/18:1(9Z)/18:1(9Z)) [cytoplasm] + 0.00329155 Triacylglycerol (18:1(9Z)/18:1(9Z)/18:3(5Z,9Z,12Z)) [cytoplasm] + 0.0012591 Triacylglycerol (18:1(9Z)/18:1(9Z)/18:4(5Z,9Z,12Z,15Z)) [cytoplasm] + 0.0613687 L-Threonine [cytoplasm] + 0.0125363 L-Tryptophan [cytoplasm] + 0.00133899 tetradecanoate (n-C14:0) [chloroplast] + 0.0347727 L-Tyrosine [cytoplasm] + 0.0586156 UTP [cytoplasm] + 0.07764 L-Valine [cytoplasm] + 0.000352927 Violaxanthin [thylakoid] + 0.00133899 omega hydroxy tetradecanoate (n-C14:0) [chloroplast] + 0.000302509 Zeaxanthin [thylakoid] + 0.00686689 Phosphatidylcholine (18:2(9Z,12Z)/18:3(5Z,9Z,12Z)) [cytoplasm] + 0.00505587 Phosphatidylcholine (18:1(9Z)/18:2(9Z,12Z)) [cytoplasm] + 0.00448518 Phosphatidylcholine (18:1(9Z)/18:1(9Z)) [cytoplasm] + 0.00452594 Phosphatidylcholine (18:0/18:1(9Z)) [cytoplasm] + 0.00509663 Phosphatidylcholine (18:0/18:2(9Z,12Z)) [cytoplasm] + 0.00633696 Phosphatidylcholine (18:0/18:3(5Z,9Z,12Z)) [cytoplasm] + 0.00448518 Phosphatidylcholine (18:1(11Z)/18:1(9Z)) [cytoplasm] + 0.00505587 Phosphatidylcholine (18:1(11Z)/18:2(9Z,12Z)) [cytoplasm] + 0.0062962 Phosphatidylcholine (18:1(11Z)/18:3(5Z,9Z,12Z)) [cytoplasm] => 39.24 ADP [cytoplasm] + 39.24 H+ [cytoplasm] + 39.24 Phosphate [cytoplasm]